Cardiolipin Biosynthesis CL(i-12:0/i-18:0/a-21:0/i-15:0)[rac] (PW480829)

Organism: Homo sapiens
Category: Metabolic

Summary:
Cardiolipin (CL) is an important component of the inner mitochondrial membrane where it constitutes about 20% of the total lipid composition. It is essential for the optimal function of numerous enzymes that are involved in mitochondrial energy metabolism (Wikipedia). Cardiolipin biosynthesis occurs mainly in the mitochondria, but there also exists an alternative synthesis route for CDP-diacylglycerol that takes place in the endoplasmic reticulum. This second route may supplement this pathway. All membrane-localized enzymes are coloured dark green in the image. First, dihydroxyacetone phosphate (or glycerone phosphate) from glycolysis is used by the cytosolic enzyme glycerol-3-phosphate dehydrogenase [NAD(+)] to synthesize sn-glycerol 3-phosphate. Second, the mitochondrial outer membrane enzyme glycerol-3-phosphate acyltransferase esterifies an acyl-group to the sn-1 position of sn-glycerol 3-phosphate to form 1-acyl-sn-glycerol 3-phosphate (lysophosphatidic acid or LPA). Third, the enzyme 1-acyl-sn-glycerol-3-phosphate acyltransferase converts LPA into phosphatidic acid (PA or 1,2-diacyl-sn-glycerol 3-phosphate) by esterifying an acyl-group to the sn-2 position of the glycerol backbone. PA is then transferred to the inner mitochondrial membrane to continue cardiolipin synthesis. Fourth, magnesium-dependent phosphatidate cytidylyltransferase catalyzes the conversion of PA into CDP-diacylglycerol. Fifth, CDP-diacylglycerol--glycerol-3-phosphate 3-phosphatidyltransferase synthesizes phosphatidylglycerophosphate (PGP). Sixth, phosphatidylglycerophosphatase and protein-tyrosine phosphatase dephosphorylates PGP to form phosphatidylglycerol (PG). Last, cardiolipin synthase catalyzes the synthesis of cardiolipin by transferring a phosphatidyl group from a second CDP-diacylglycerol to PG. It requires a divalent metal cation cofactor.

Reactions among these elements:
1. Dihydroxyacetone phosphate + NADH => Glycerol 3-phosphate + NAD; enzyme: Glycerol-3-phosphate dehydrogenase [NAD(+)], cytoplasmic (GPD1)
2. Isododecanoyl-CoA + Glycerol 3-phosphate => Coenzyme A + LysoPA(i-12:0/0:0); enzyme: Glycerol-3-phosphate acyltransferase (GPAM)
3. LysoPA(i-12:0/0:0) + Isooctadecanoyl-CoA => PA(i-12:0/i-18:0) + Coenzyme A; enzyme: 1-Acyl-sn-glycerol-3-phosphate acyltransferase epsilon (AGPAT5)
4. Cytidine triphosphate + PA(i-12:0/i-18:0) => Pyrophosphate + CDP-DG(i-12:0/i-18:0); enzyme: Phosphatidate cytidylyltransferase 2 (CDS2)
5. CDP-DG(i-12:0/i-18:0) + Glycerol 3-phosphate => PGP(i-12:0/i-18:0) + Cytidine monophosphate; enzyme: CDP-diacylglycerol--glycerol-3-phosphate 3-phosphatidyltransferase, mitochondrial (PGS1)

Proteins:
Glycerol-3-phosphate dehydrogenase [NAD(+)], cytoplasmic (GPD1, P21695); 1-Acyl-sn-glycerol-3-phosphate acyltransferase epsilon (AGPAT5, Q9NUQ2); Phosphatidate cytidylyltransferase 2 (CDS2, O95674); CDP-diacylglycerol--glycerol-3-phosphate 3-phosphatidyltransferase, mitochondrial (PGS1, Q32NB8); Phosphatidylglycerophosphatase and protein-tyrosine phosphatase 1 (PTPMT1, Q8WUK0); Cardiolipin synthase (CRLS1, Q9UJA2); Glycerol-3-phosphate acyltransferase

Genes in the diagram:
GPAM

Metabolites:
CDP-DG(a-21:0/i-15:0); CDP-DG(i-12:0/i-18:0); Coenzyme A; Cytidine monophosphate; Cytidine triphosphate; Dihydroxyacetone phosphate; Glycerol 3-phosphate; Hydrogen Ion; Isododecanoyl-CoA; Isooctadecanoyl-CoA; LysoPA(i-12:0/0:0); NAD; NADH; PA(i-12:0/i-18:0); PG(16:0/16:0); PGP(i-12:0/i-18:0); Phosphate; Pyrophosphate; Water

References:
PMID 16678169, PMID 21173190, PMID 22409430, PMID 18238778, PMID 16460752